Pyrimidine catabolism in an organism that the file does not name
Subsystem of Published model iAF692, a genome-scale metabolic model of an organism that the file does not name. It holds 2 reactions and 5 genes.
The model file names no subsystems; reactions are grouped by the subsystem or pathway that their identifiers have in BiGG, VMH, KEGG or MetaCyc, so a group may be only a fragment of its pathway.

1. dihydropyrimidinase (5,6-dihydrouracil), EC 3.5.2.2
   5,6-dihydrouracil + H2O → N-Carbamoyl-beta-alanine + H+  (cytosol)
   Genes: Mbar_A2491 or Mbar_A1068 or Mbar_A0141 or Mbar_A1067 or Mbar_A2490

2. dihydropyrimidinase (dihydrothymine), EC 3.5.2.2
   5,6-Dihydrothymine + H2O → 3-Ureidoisobutyrate + H+  (cytosol)
   Genes: Mbar_A2491 or Mbar_A1068 or Mbar_A0141 or Mbar_A1067 or Mbar_A2490

Genes: Mbar_A2491, Mbar_A1068, Mbar_A0141, Mbar_A1067, Mbar_A2490